Biosynthesis of nucleotide sugars - Sphingopyxis macrogoltabida EY-1
KEGG pathway smag01250
Organism: Sphingopyxis macrogoltabida EY-1 (Prokaryotes > Bacteria > Alphaproteobacteria > Sphingopyxis)
Genes are placed on KEGG's reference pathway by orthology. The organism may not use every step.
Class: Pathway map

[UDP-MurNAc biosynthesis, Fru-6P => UDP-MurNAc (module M00995, complete in this genome)]
Step 1: D-Fructose 6-phosphate => D-Glucosamine 6-phosphate. L-Glutamine + D-Fructose 6-phosphate <=> L-Glutamate + D-Glucosamine 6-phosphate (R00768, EC 2.6.1.16). Catalysed by glutamine---fructose-6-phosphate transaminase (isomerizing): AN936_09670.
Step 2: D-Glucosamine 6-phosphate => alpha-D-Glucosamine 1-phosphate. alpha-D-Glucosamine 1-phosphate <=> D-Glucosamine 6-phosphate (R02060, EC 5.4.2.10). Catalysed by phosphoglucosamine mutase: AN936_09830.
Step 3: alpha-D-Glucosamine 1-phosphate => N-Acetyl-alpha-D-glucosamine 1-phosphate. Acetyl-CoA + alpha-D-Glucosamine 1-phosphate <=> CoA + N-Acetyl-alpha-D-glucosamine 1-phosphate (R05332, EC 2.3.1.157). Catalysed by bifunctional UDP-N-acetylglucosamine pyrophosphorylase / glucosamine-1-phosphate N-acetyltransferase: glmU (AN936_09695).
Step 4: N-Acetyl-alpha-D-glucosamine 1-phosphate => UDP-N-acetyl-alpha-D-glucosamine. UTP + N-Acetyl-alpha-D-glucosamine 1-phosphate <=> Diphosphate + UDP-N-acetyl-alpha-D-glucosamine (R00416, EC 2.7.7.23). Catalysed by bifunctional UDP-N-acetylglucosamine pyrophosphorylase / glucosamine-1-phosphate N-acetyltransferase: glmU.
Step 5: UDP-N-acetyl-alpha-D-glucosamine => UDP-N-acetyl-3-(1-carboxyvinyl)-D-glucosamine. Phosphoenolpyruvate + UDP-N-acetyl-alpha-D-glucosamine <=> UDP-N-acetyl-3-(1-carboxyvinyl)-D-glucosamine + Orthophosphate (R00660, EC 2.5.1.7). Catalysed by UDP-N-acetylglucosamine 1-carboxyvinyltransferase: AN936_03370.
Step 6: UDP-N-acetyl-3-(1-carboxyvinyl)-D-glucosamine => UDP-N-acetylmuramate. UDP-N-acetylmuramate + NAD+ <=> UDP-N-acetyl-3-(1-carboxyvinyl)-D-glucosamine + NADH + H+ (R03191, EC 1.3.1.98). Catalysed by UDP-N-acetylmuramate dehydrogenase: AN936_12620. Alternatively: UDP-N-acetylmuramate + NADP+ <=> UDP-N-acetyl-3-(1-carboxyvinyl)-D-glucosamine + NADPH + H+ (R03192, EC 1.3.1.98). Catalysed by UDP-N-acetylmuramate dehydrogenase: AN936_12620.

[UDP-L-FucNAc biosynthesis, UDP-GlcNAc => UDP-L-FucNAc (module M00923, complete in this genome)]
Step 1: UDP-N-acetyl-alpha-D-glucosamine => UDP-2-acetamido-2,6-dideoxy-beta-L-arabino-hexos-4-ulose. UDP-N-acetyl-alpha-D-glucosamine <=> UDP-2-acetamido-2,6-dideoxy-beta-L-arabino-hexos-4-ulose + H2O (R09697, EC 4.2.1.115). Catalysed by UDP-N-acetylglucosamine 4,6-dehydratase: AN936_18580.
Step 2: UDP-2-acetamido-2,6-dideoxy-beta-L-arabino-hexos-4-ulose <=> UDP-2-acetamido-2,6-dideoxy-beta-L-lyxo-4-hexulose (R12553, EC 1.1.1.367). Catalysed by UDP-2-acetamido-2,6-beta-L-arabino-hexul-4-ose reductase: AN936_18585.
Step 3: UDP-2-acetamido-2,6-dideoxy-beta-L-lyxo-4-hexulose => UDP-2-acetamido-2,6-dideoxy-beta-L-talose. UDP-2-acetamido-2,6-dideoxy-beta-L-lyxo-4-hexulose + NADPH + H+ <=> UDP-2-acetamido-2,6-dideoxy-beta-L-talose + NADP+ (R12552, EC 1.1.1.367). Catalysed by UDP-2-acetamido-2,6-beta-L-arabino-hexul-4-ose reductase: AN936_18585.
Step 4: UDP-2-acetamido-2,6-dideoxy-beta-L-talose <=> UDP-N-acetyl-beta-L-fucosamine (R10676, EC 5.1.3.28). Catalysed by UDP-N-acetyl-L-fucosamine synthase: AN936_18590.

[GDP-Man biosynthesis, Fru-6P => GDP-Man (module M01000, complete in this genome)]
Step 1: D-Fructose 6-phosphate <=> D-Mannose 6-phosphate. D-Mannose 6-phosphate <=> D-Fructose 6-phosphate (R00772, EC 5.3.1.8). Catalysed by mannose-6-phosphate isomerase: AN936_01670.
Step 2: D-Mannose 6-phosphate <=> D-Mannose 1-phosphate (R01818, EC 5.4.2.8). Catalysed by phosphomannomutase: AN936_20915.
Step 3: D-Mannose 1-phosphate => GDP-mannose. GTP + D-Mannose 1-phosphate <=> Diphosphate + GDP-mannose (R00885, EC 2.7.7.13). Catalysed by mannose-1-phosphate guanylyltransferase: AN936_05595, AN936_09915.

[UDP-GlcA/GalA biosynthesis, UDP-Glc => UDP-GlcA => UDP-GalA (module M00999, complete in this genome)]
Step 1: UDP-glucose => UDP-glucuronate. UDP-glucose + H2O + 2 NAD+ <=> UDP-glucuronate + 2 NADH + 2 H+ (R00286, EC 1.1.1.22). Catalysed by UDPglucose 6-dehydrogenase: AN936_19055.
Step 2: UDP-glucuronate <=> UDP-D-galacturonate (R01385, EC 5.1.3.6). Catalysed by UDP-glucuronate 4-epimerase: AN936_18570.

[UDP-ManNAcA biosynthesis, UDP-GlcNAc => UDP-ManNAcA (module M01014, complete in this genome)]
Step 1: UDP-N-acetyl-alpha-D-glucosamine <=> UDP-N-acetyl-D-mannosamine (R00420, EC 5.1.3.14). Catalysed by UDP-N-acetylglucosamine 2-epimerase (non-hydrolysing): AN936_18670.
Step 2: UDP-N-acetyl-D-mannosamine => UDP-N-acetyl-D-mannosaminouronate. UDP-N-acetyl-D-mannosamine + 2 NAD+ + H2O <=> UDP-N-acetyl-D-mannosaminouronate + 2 NADH + 2 H+ (R03317, EC 1.1.1.336). Catalysed by UDP-N-acetyl-D-mannosaminuronic acid dehydrogenase: AN936_18675.

[UDP-Glc biosynthesis, Glc => UDP-Glc (module M00549, partly present)]
Step 1: alpha-D-Glucose => alpha-D-Glucose 6-phosphate. ATP + alpha-D-Glucose <=> ADP + alpha-D-Glucose 6-phosphate (R01786, EC 2.7.1.2). Catalysed by glucokinase: AN936_07150.
Step 2: alpha-D-Glucose 6-phosphate => D-Glucose 1-phosphate. Reaction R00959. No gene is listed for this step.
Step 3: D-Glucose 1-phosphate => UDP-glucose. UTP + D-Glucose 1-phosphate <=> Diphosphate + UDP-glucose (R00289, EC 2.7.7.9). Catalysed by UTP--glucose-1-phosphate uridylyltransferase: AN936_01195.

[UDP-GalNAcA biosynthesis, UDP-GlcNAc => UDP-GalNAcA (module M01036, partly present)]
Step 1: UDP-N-acetyl-alpha-D-glucosamine => UDP-N-acetyl-2-amino-2-deoxy-D-glucuronate. UDP-N-acetyl-alpha-D-glucosamine + 2 NAD+ + H2O <=> UDP-N-acetyl-2-amino-2-deoxy-D-glucuronate + 2 NADH + 2 H+ (R00421, EC 1.1.1.136). Catalysed by UDP-N-acetyl-D-glucosamine/UDP-N-acetyl-D-galactosamine dehydrogenase: AN936_18575.
Step 2: UDP-N-acetyl-2-amino-2-deoxy-D-glucuronate <=> UDP-N-acetyl-D-galactosaminuronic acid. Reaction R08706. No gene is listed for this step.
Step 3: From the substrate of step 1: UDP-N-acetyl-alpha-D-glucosamine <=> UDP-N-acetyl-D-galactosamine. Reaction R00418. No gene is listed for this step.
Step 4: UDP-N-acetyl-D-galactosamine => UDP-N-acetyl-D-galactosaminuronic acid. UDP-N-acetyl-D-galactosamine + 2 NAD+ + H2O <=> UDP-N-acetyl-D-galactosaminuronic acid + 2 NADH + 2 H+ (R06894, EC 1.1.1.-). Catalysed by UDP-N-acetyl-D-glucosamine/UDP-N-acetyl-D-galactosamine dehydrogenase: AN936_18575.

[UDP-MurNAc biosynthesis, anhMurNAc => UDP-MurNAc (module M00996, partly present)]
Step 1: 1,6-Anhydro-N-acetyl-beta-muramate => N-Acetylmuramic acid 6-phosphate. Reaction R12755. No gene is listed for this step.
Step 2: N-Acetylmuramic acid 6-phosphate => N-Acetylmuramate. Reaction R11785. No gene is listed for this step.
Step 3: N-Acetylmuramate => N-Acetylmuramic acid alpha-1-phosphate. N-Acetylmuramate + ATP <=> N-Acetylmuramic acid alpha-1-phosphate + ADP (R11024, EC 2.7.1.221). Catalysed by N-acetylmuramate 1-kinase: AN936_16290.
Step 4: N-Acetylmuramic acid alpha-1-phosphate => UDP-N-acetylmuramate. N-Acetylmuramic acid alpha-1-phosphate + UTP <=> UDP-N-acetylmuramate + Diphosphate (R11025, EC 2.7.7.99). Catalysed by N-acetyl-alpha-D-muramate 1-phosphate uridylyltransferase: AN936_16295.

[Further reactions]
UDP-N-acetyl-alpha-D-glucosamine => UDP-2-acetamido-4-dehydro-2,6-dideoxyglucose. UDP-N-acetyl-alpha-D-glucosamine <=> UDP-2-acetamido-4-dehydro-2,6-dideoxyglucose + H2O (R10266, EC 4.2.1.135). Catalysed by UDP-N-acetylglucosamine 4,6-dehydratase: AN936_18565.
UDP-glucose <=> UDP-alpha-D-galactose (R00291, EC 5.1.3.2). Catalysed by UDP-glucose 4-epimerase: AN936_10895.
alpha-D-Glucose 6-phosphate <=> D-Fructose 6-phosphate (R13199, EC 5.3.1.9). Catalysed by glucose-6-phosphate isomerase: AN936_07785.
N-Acetyl-D-glucosamine => N-Acetyl-alpha-D-glucosamine 1-phosphate. N-Acetyl-D-glucosamine + ATP <=> N-Acetyl-alpha-D-glucosamine 1-phosphate + ADP (R08968, EC 2.7.1.162, 2.7.1.-). Catalysed by N-acetylmuramate 1-kinase: AN936_16290.
D-Fructose => D-Fructose 6-phosphate. ATP + D-Fructose <=> ADP + D-Fructose 6-phosphate (R00760, EC 2.7.1.4). Catalysed by fructokinase: AN936_02490, AN936_04185.

[Modules complete in this genome]
UDP-L-FucNAc biosynthesis, UDP-GlcNAc => UDP-L-FucNAc (M00923)
UDP-GlcNAc biosynthesis, prokaryotes, Fru-6P => UDP-GlcNAc (M00909)
UDP-MurNAc biosynthesis, Fru-6P => UDP-MurNAc (M00995)
UDP-GlcA/GalA biosynthesis, UDP-Glc => UDP-GlcA => UDP-GalA (M00999)
UDP-ManNAcA biosynthesis, UDP-GlcNAc => UDP-ManNAcA (M01014)
GDP-Man biosynthesis, Fru-6P => GDP-Man (M01000)
